One subsystem of blankName (saracardoso/Metabolic_Models), a genome-scale metabolic model of Homo sapiens: 20 reactions and 56 genes.

- acetylcarnosine + CoA + H+ <-> acetyl-CoA + carnosine in the cytosol. MAR04426 (EC 2.3.1.88), encoded by NAA10 or NAA60 or NAA30 or NAA11 or NAA15 or NAA20. PMID 9916263, 11390029, 1127438. MetaNetX MNXR103608.
- acetyl-CoA + S-[2-carboxy-1-(1H-imidazol-4-yl)ethyl]-L-cysteine -> CoA + H+ + N-acetyl-S-[2-carboxy-1-(1H-imidazol-4-yl)ethyl]-L-cysteine in the cytosol. MAR05338 (EC 2.3.1.199), encoded by ELOVL5 or ELOVL1 or ELOVL4 or ELOVL3 or ELOVL7 or ELOVL6 or ELOVL2. PMID 8898873, 11669511. MetaNetX MNXR103988.
- H2O + N-acetyl-S-[2-carboxy-1-(1H-imidazol-4-yl)ethyl]-L-cysteine <-> acetate + S-[2-carboxy-1-(1H-imidazol-4-yl)ethyl]-L-cysteine in the cytosol. MAR05339 (EC 3.5.1.-), encoded by SIRT2 or SIRT6 or ACER3 or SIRT1 or SIRT5 or OARD1 or ACY3 or MACROD1 or NAAA or SIRT3 or NTAQ1 or NTAN1 or MACROD2 or SIRT7. PMID 11669511, 8898873.
- 2 H2O + S-[2-carboxy-1-(1H-imidazol-4-yl)ethyl]glutathione <-> glutamate + glycine + S-[2-carboxy-1-(1H-imidazol-4-yl)ethyl]-L-cysteine in the cytosol. MAR05336 (EC 3.5.1.-), encoded by SIRT2 or SIRT6 or ACER3 or SIRT1 or SIRT5 or OARD1 or ACY3 or MACROD1 or NAAA or SIRT3 or NTAQ1 or NTAN1 or MACROD2 or SIRT7.
- 5-formiminotetrahydrofolate + glutamate <-> H+ + N-formimino-L-glutamate + THF in the cytosol. MAR04658 (EC 2.1.2.5), encoded by FTCD. PMID 10773664, 13672973, 14697341, 15272307, 7050870, 9677387. KEGG R02287; MetaNetX MNXR100281.
- H2O + S-[2-carboxy-1-(1H-imidazol-4-yl)ethyl]-L-cysteine -> NH4+ + S-[2-carboxy-1-(1H-imidazol-4-yl)ethyl]-3-thiolactate in the cytosol. MAR05340 (EC 3.5.1.-), encoded by SIRT2 or SIRT6 or ACER3 or SIRT1 or SIRT5 or OARD1 or ACY3 or MACROD1 or NAAA or SIRT3 or NTAQ1 or NTAN1 or MACROD2 or SIRT7. PMID 11669511. MetaNetX MNXR103990.
- H2O + imidazole-4-acetaldehyde + NAD+ -> 2 H+ + imidazole-4-acetate + NADH in the mitochondria. MAR08786 (EC 1.2.1.4, 1.2.1.5), encoded by ALDH2 or ALDH1B1 or ALDH7A1. Rhea 31060, 31059; KEGG R04065; MetaNetX MNXR95745.
- 4-aminobutyrate + ATP + histidine -> AMP + H+ + homocarnosine + PPi in the cytosol. Formation of homocarnosine (EC 6.3.2.11), encoded by CARNS1. PMID 448355, 487087. KEGG R01991; MetaNetX MNXR105344.
- H2O + homocarnosine -> 4-aminobutyrate + histidine in the cytosol. Hydrolysis of homocarnosine (EC 3.4.13.18, 3.4.13.20), encoded by CNDP2 or CNDP1. PMID 2334521, 4026801. KEGG R01992; MetaNetX MNXR95133.
- H+ + histidine -> CO2 + histamine in the cytosol. MAR04428 (EC 4.1.1.22, 4.1.1.28), encoded by DDC or HDC. PMID 11513473, 6778871. KEGG R01167; MetaNetX MNXR100581.
- histamine + SAM -> H+ + N-methylhistamine + SAH in the cytosol. MAR04429 (EC 2.1.1.8), encoded by HNMT. Rhea 19302, 19301; KEGG R02155; MetaNetX MNXR104271.
- H2O + N-methylhistamine + O2 -> H+ + H2O2 + methylimidazole-acetaldehyde + NH3 in the cytosol. MAR04430 (EC 1.4.3.4), encoded by AOC1 or MAOB or AOC3 or AOC2 or MAOA. KEGG R04674; MetaNetX MNXR101554, MNXR109037.
- H2O + methylimidazole-acetaldehyde + NAD+ -> 2 H+ + methylimidazoleacetic acid + NADH in the cytosol. MAR04431 (EC 1.2.1.5), encoded by ALDH3B1 or ALDH3A1 or ALDH3B2 or ALDH1A3. KEGG R04996; MetaNetX MNXR101326, MNXR109276.
- H2O + histamine + O2 -> H+ + H2O2 + imidazole-4-acetaldehyde + NH3 in the cytosol. MAR08783 (EC 1.4.3.6, 1.4.3.21, 1.4.3.22), encoded by AOC1 or AOC3 or AOC2. KEGG R02150; MetaNetX MNXR95850.
- H2O + imidazole-4-acetaldehyde + NAD+ -> 2 H+ + imidazole-4-acetate + NADH in the cytosol. MAR08784 (EC 1.2.1.3), encoded by ALDH3A2 or ALDH2 or ALDH1B1 or ALDH9A1 or ALDH7A1. Rhea 31060, 31059; KEGG R04065; MetaNetX MNXR95745.
- histidine -> H+ + NH3 + urocanate in the cytosol. MAR04437 (EC 4.3.1.3), encoded by HAL. PMID 9432011. Rhea 21233, 21232; KEGG R01168; MetaNetX MNXR100639.
- H2O + urocanate -> 4-imidazolone-5-propanoate in the cytosol. MAR04712 (EC 4.2.1.49), encoded by UROC1. PMID 14702039. KEGG R02914; MetaNetX MNXR105150.
- 4-imidazolone-5-propanoate + H2O -> H+ + N-formimino-L-glutamate in the cytosol. MAR04660 (EC 3.5.2.7), encoded by AMDHD1. PMID 13739526, 13914653. KEGG R02288; MetaNetX MNXR100896.
- GSH + urocanate <-> S-[2-carboxy-1-(1H-imidazol-4-yl)ethyl]glutathione in the cytosol. MAR05337 (EC 2.5.1.-), encoded by COX10 or ARID4B or DHDDS or UBIAD1 or TYW2. PMID 11669511. MetaNetX MNXR103989.
- histidine + SAM <-> H+ + SAH + 3-Methylhistidine in the cytosol. Formation of Methyl-Histidine (EC 2.1.1.-), no gene assigned. PMID 21962087.

Genes: CARNS1, CNDP2, CNDP1, NAA10, NAA60, NAA30, NAA11, NAA15, NAA20, DDC, HDC, HNMT, AOC1, MAOB, AOC3, AOC2, MAOA, ALDH3B1, ALDH3A1, ALDH3B2, ALDH1A3, HAL, FTCD, AMDHD1, UROC1, SIRT2, SIRT6, ACER3, SIRT1, SIRT5, OARD1, ACY3, MACROD1, NAAA, SIRT3, NTAQ1, NTAN1, MACROD2, SIRT7, COX10, ARID4B, DHDDS, UBIAD1, TYW2, ELOVL5, ELOVL1, ELOVL4, ELOVL3, ELOVL7, ELOVL6, ELOVL2, ALDH3A2, ALDH2, ALDH1B1, ALDH9A1, ALDH7A1

Subsystem: Histidine metabolism